Phosphatidylethanolamine Biosynthesis PE(22:1(13Z)/18:0) (SMP0015669, PW016541)

Organism: Homo sapiens
Category: Metabolite Pathway / Metabolic

Summary:
Phosphatidylethanolamines (PE) are a class of phospholipids that incorporate a phosphoric acid headgroup into a diacylglycerol backbone. They are the second most abundant phospholipid in eukaryotic cell membranes, and contrary to phosphatidylcholine, it is concentrated with phosphatidylserine in the cell membrane's inner leaflet. In Homo sapiens, there exist two phosphatidylethanolamine biosynthesis pathways. In the visualization, all enzymes that are dark green in colour are membrane-localized. The first pathway synthesizes phosphatidylethanolamine from ethanolamine via the Kennedy pathway. First, the cytosol-localized enzyme choline/ethanolamine kinase catalyzes the conversion of choline into phosphocholine. Second, choline-phosphate cytidylyltransferase, localized to the endoplasmic reticulum membrane, catalyzes the conversion of phosphocholine to CDP-choline. Last, choline/ethanolaminephosphotransferase catalyzes phosphatidylcholine biosynthesis from CDP-choline. It requires either magnesium or manganese ions as cofactors. Phosphatidylethanolamine is also synthesized from phosphatidylserine at the mitochondrial inner membrane by phosphatidylserine decarboxylase. Phosphatidylserine, itself, is synthesized using a base-exchange reaction with phosphatidylcholine. This reaction is catalyzed by phosphatidylserine synthase which is located in the endoplasmic reticulum membrane.

Proteins:
Phosphatidylserine synthase 1 (PTDSS1, P48651); Phosphatidylserine decarboxylase proenzyme (PISD, Q9UG56); Ethanolamine-phosphate cytidylyltransferase (PCYT2, Q99447); Choline/ethanolaminephosphotransferase 1 (CEPT1, Q9Y6K0); Choline kinase alpha (CHKA, P35790)

Metabolites:
Adenosine diphosphate; Adenosine triphosphate; CDP-Ethanolamine; Carbon dioxide; Choline; Cytidine monophosphate; Cytidine triphosphate; DG(22:1(13Z)/18:0/0:0); Ethanolamine; Hydrogen Ion; L-Serine; O-Phosphoethanolamine; PC(22:1(13Z)/18:0); PE(22:1(13Z)/18:0); PS(22:1(13Z)/18:0); Pyrophosphate

Steps:
1. PC(22:1(13Z)/18:0) + L-Serine => PS(22:1(13Z)/18:0) + Choline; enzyme: Phosphatidylserine synthase 1 (PTDSS1); EC 2.7.8.-
2. PS(22:1(13Z)/18:0) => PE(22:1(13Z)/18:0) + Carbon dioxide; enzyme: Phosphatidylserine decarboxylase proenzyme (PISD)
3. Ethanolamine + Adenosine triphosphate => Adenosine diphosphate + Hydrogen Ion + O-Phosphoethanolamine; enzyme: Choline kinase alpha (CHKA); EC 2.7.1.82
4. Cytidine triphosphate + O-Phosphoethanolamine => CDP-Ethanolamine + Pyrophosphate; enzyme: Ethanolamine-phosphate cytidylyltransferase (PCYT2); EC 2.7.7.14
5. DG(22:1(13Z)/18:0/0:0) + CDP-Ethanolamine => Cytidine monophosphate + PE(22:1(13Z)/18:0); enzyme: Choline/ethanolaminephosphotransferase 1 (CEPT1)

Linked pathways:
Phosphatidylcholine Biosynthesis via PC(22:1(13Z)/18:0)

References:
PMID 22791820, PMID 10893425, PMID 19915674, PMID 1618328, PMID 16554811, PMID 15489334, PMID 9083101, PMID 14702039